Valine, leucine and isoleucine degradation in an organism or community that the file does not name
Subsystem of iCTH659 (maranasgroup/iCTH669), a genome-scale metabolic model of an organism or community that the file does not name. It holds 4 reactions and 2 genes.
The model file names no subsystems; reactions are grouped by the subsystem or pathway that their identifiers have in BiGG, VMH, KEGG or MetaCyc, so a group may be only a fragment of its pathway.

1. Enoyl-coa hydratase, 3-Hydroxyisovaleryl-CoA forming, EC 4.2.1.17
   3 Hydroxyisovaleryl CoA c <=> Dimethylacryloyl CoA c + H2O_c + H plus c  (cytosol)
   Genes: GenBank_Enoyl__CoA_hydratase/isomerase_Clo1313_2312

2. Aldehyde dehydrogenase (NAD+), EC 1.2.1.3
   H2O_c + 3 Oxo 2 methylpropanoate c + NAD_c => 2 H plus c + Methylmalonate_c + NADH_c  (cytosol)
   Genes: GenBank_Aldehyde_Dehydrogenase_Clo1313_2911

3. 2 Methylprop 2 enoyl CoA  2 Methylbut 2 enoyl CoA, EC 4.2.1.17
   2 methyl 3 hydroxy butyryl CoA c <=> Tiglyl CoA c + H2O_c  (cytosol)
   Genes: GenBank_Enoyl__CoA_hydratase/isomerase_Clo1313_2312

4. Methylmalonate-semialdehyde dehydrogenase (acylating), EC 1.2.1.27
   CoA_c + 3 Oxo 2 methylpropanoate c + NAD_c => CO2_c + NADH_c + Propionyl CoA c  (cytosol)

Genes: GenBank_Aldehyde_Dehydrogenase_Clo1313_2911, GenBank_Enoyl__CoA_hydratase/isomerase_Clo1313_2312